Peptidoglycan biosynthesis in Gynuella sunshinyii YC6258
Subsystem of KBase model GCF_000940805.1, a genome-scale metabolic model of Gynuella sunshinyii YC6258. It holds 7 reactions and 4 genes.
The model file names no subsystems; reactions are grouped by the subsystem or pathway that their identifiers have in BiGG, VMH, KEGG or MetaCyc, so a group may be only a fragment of its pathway.

1. Undecaprenyl-diphosphate phosphohydrolase (rxn03901_c0), EC 3.6.1.27
   H2O + Bactoprenyl diphosphate → Phosphate + 2 H+ + Undecaprenylphosphate  (cytosol)
   Genes: YC6258_RS20170

2. UDPMurAc(oyl-L-Ala-D-gamma-Glu-L-Lys-D-Ala-D-Ala):undecaprenyl-phosphate phospho-N-acetylmuramoyl-pentapeptide-transferase (rxn03903_c0), EC 2.7.8.13
   Undecaprenylphosphate + UDPMurAc(oyl-L-Ala-D-gamma-Glu-L-Lys-D-Ala-D-Ala) ⇌ UMP + MurAc(oyl-L-Ala-D-gamma-Glu-L-Lys-D-Ala-D-Ala)-diphospho- undecaprenol  (cytosol)
   Genes: YC6258_RS10550

3. UDP-N-acetylmuramoyl-L-alanyl-gamma-D-glutamyl-meso-2,6-diaminopimeloyl-D-alanyl-D-alanine:undecaprenyl-phosphate phospho-N-acetylmuramoyl-pentapeptide-transferase (rxn03904_c0), EC 2.7.8.13
   Undecaprenylphosphate + UDP-N-acetylmuramoyl-L-alanyl-D-glutamyl-6-carboxy-L-lysyl-D-alanyl- D-alanine ⇌ UMP + Undecaprenyl-diphospho-N-acetylmuramoyl-L-alanyl-D-glutamyl-meso-2-6-diaminopimeloyl-D-alanyl-D-alanine  (cytosol)
   Genes: YC6258_RS10550

4. UDP-N-acetyl-D-glucosamine:undecaprenyl-diphospho-N-acetylmuramoyl-L-alanyl-gamma-D-glutamyl-meso-2,6-diaminopimeloyl-D-alanyl-D-alanine 4-beta-N-acetylglucosaminlytransferase (rxn03408_c0), EC 2.4.1.227
   UDP-N-acetylglucosamine + Undecaprenyl-diphospho-N-acetylmuramoyl-L-alanyl-D-glutamyl-meso-2-6-diaminopimeloyl-D-alanyl-D-alanine ⇌ UDP + Undecaprenyl-diphospho-N-acetylmuramoyl--N-acetylglucosamine-L-ala-D-glu-meso-2-6-diaminopimeloyl-D-ala-D-ala  (cytosol)
   Genes: YC6258_RS10565

5. Undecaprenyl-diphospho-N-acetylmuramoyl-(N-acetylglucosamine)- (rxn03409_c0), EC 6.3.1.2
   ATP + NH3 + Undecaprenyl-diphospho-N-acetylmuramoyl--N-acetylglucosamine-L-ala-D-glu-meso-2-6-diaminopimeloyl-D-ala-D-ala → ADP + Phosphate + H+ + Undecaprenyl-diphospho-N-acetylmuramoyl-(N-acetylglucosamine)-L-alanyl-D-glutaminyl-meso-2,6-diaminopimeloyl-D-alanyl-D-alanine  (cytosol)
   Genes: YC6258_RS08645

6. UDP-N-acetyl-D-glucosamine:N-acetyl-alpha-D-muramyl(oyl-L-Ala-gamma-D-Glu-L-Lys-D-Ala-D-Ala)-diphosphoundecaprenol 4-beta-N-acetylglucosaminlytransferase (rxn03933_c0), EC 2.4.1.227
   UDP-N-acetylglucosamine + MurAc(oyl-L-Ala-D-gamma-Glu-L-Lys-D-Ala-D-Ala)-diphospho- undecaprenol ⇌ UDP + Undecaprenyl-diphospho-N-acetylmuramoyl-(N-acetylglucosamine)-L-alanyl-gamma-D-glutamyl-L-lysyl-D-alanyl-D-alanine  (cytosol)
   Genes: YC6258_RS10565

7. Undecaprenyl-diphospho-N-acetylmuramoyl-(N-acetylglucosamine)-L-alanyl-gamma-D-glutamyl-L-lysyl-D-alanyl-D-alanine:ammonia ligase (ADP-forming) (rxn03407_c0), EC 6.3.5.-
   ATP + NH3 + Undecaprenyl-diphospho-N-acetylmuramoyl-(N-acetylglucosamine)-L-alanyl-gamma-D-glutamyl-L-lysyl-D-alanyl-D-alanine → ADP + Phosphate + H+ + Undecaprenyl-diphospho-N-acetylmuramoyl-(N-acetylglucosamine)-L-alanyl-D-isoglutaminyl-L-lysyl-D-alanyl-D-alanine  (cytosol)
   Genes: YC6258_RS08645